Path2Models BMID000000142362: Fatty acid degradation
Organism: Neisseria meningitidis serogroup B / serotype 15 (strain H44/76)
2 reactions and 4 genes.
The model assigns no subsystems; reactions are grouped by the KEGG pathway of their KEGG reaction, so a group may be only a fragment of its pathway. Arrows are two-way because the pipeline did not curate directions.

1. primary_alcohol:NAD+ oxidoreductase, EC 1.1.1.1, 1.1.1.71
   H(+) + NADH(2-) + aldehyde <-> NAD(+) + a primary alcohol  (intracellular)
   Genes: NMBH4476_0910 or NMBH4476_1644

2. Palmitate:CoA ligase (AMP-forming), EC 6.2.1.12, 6.2.1.3
   diphosphate(3-) + AMP + palmitoyl-CoA <-> palmitate + CoA + ATP  (intracellular)
   Genes: NMBH4476_0676 or NMBH4476_0937

Genes: NMBH4476_0910, NMBH4476_1644, NMBH4476_0676, NMBH4476_0937